Ubiquinone and other terpenoid-quinone biosynthesis in Lactiplantibacillus plantarum
Subsystem of Lactobacillus plantarum strain FlyG11.1.6 (Tjmoutinho/Lactobacillus), a genome-scale metabolic model of Lactiplantibacillus plantarum. It holds 7 reactions and 8 genes.
The model file names no subsystems; reactions are grouped by the subsystem or pathway that their identifiers have in BiGG, VMH, KEGG or MetaCyc, so a group may be only a fragment of its pathway.

reaction | equation | compartment | EC | gene rule | PMID
rxn00527_c: L-Tyrosine:2-oxoglutarate aminotransferase | 2-Oxoglutarate + L-Tyrosine <-> L-Glutamate + p-hydroxyphenylpyruvate | cytosol | 2.6.1.1, 2.6.1.5, 2.6.1.57 | (1590_._613_._peg_._2153 or 1590_._613_._peg_._2756 or 1590_._613_._peg_._296 or 1590_._613_._peg_._3166 or 1590_._613_._peg_._3167 or 1590_._613_._peg_._3378 or 1590_._613_._peg_._3380) or 1590_._613_._peg_._1835 | -
rxn03395_c: S-adenosyl-L-methionine:3-(all-trans-octaprenyl)benzene-1,2-diol 2-O-methyltransferase | S-Adenosyl-L-methionine + 2-Octaprenyl-6-hydroxyphenol -> S-Adenosyl-homocysteine + H+ + 2-Octaprenyl-6-methoxyphenol | cytosol | 2.1.1.222 | - | -
rxn03893_c: all-trans-octaprenyl-diphosphate:4-hydroxybenzoate 3-octaprenyltransferase | 4-Hydroxybenzoate + Farnesylfarnesylgeraniol -> PPi + H+ + 3-Octaprenyl-4-hydroxybenzoate | cytosol | 2.5.1.-, 2.5.1.39 | - | -
rxn03393_c: 3-octaprenyl-4-hydroxybenzoate carboxy-lyase | H+ + 3-Octaprenyl-4-hydroxybenzoate -> CO2 + 2-Octaprenylphenol | cytosol | 4.1.1.- | - | -
rxn03397_c | S-Adenosyl-L-methionine + 2-Octaprenyl-6-methoxy-1,4-benzoquinone -> S-Adenosyl-homocysteine + H+ + 2-Octaprenyl-3-methyl-6-methoxy-1,4-benzoquinone | cytosol | 2.1.1.201 | - | -
rxn04139_c: 2-Octaprenyl-3-methyl-6-methoxy-1,4-benzoquinone ,NADPH2:oxygen oxidoreductase | NADPH + O2 + H+ + 2-Octaprenyl-3-methyl-6-methoxy-1,4-benzoquinone -> H2O + NADP + 2-Octaprenyl-3-methyl-5-hydroxy-6-methoxy-1,4-benzoquinone | cytosol | 1.14.13.- | - | -
rxn11946_c: 3-demethylubiquinone-9 3-o-methyltransferase | S-Adenosyl-L-methionine + 2-Octaprenyl-3-methyl-5-hydroxy-6-methoxy-1,4-benzoquinone -> S-Adenosyl-homocysteine + H+ + Ubiquinone-8 | cytosol | 2.1.1.64 | - | -